One subsystem of AGORA2 Escherichia coli 2762100, a genome-scale metabolic model of Escherichia coli 2762100, version 2.01: 12 reactions and 15 genes.

1. Alanine Racemase, EC 5.1.1.1
   L-alanine <=> D-alanine  (cytosol)
   Genes: 1116013.3.4612.peg

2. D-alanine--D-alanine ligase (EC 6.3.2.4)
   2 D-alanine + ATP => ADP + D-Alanyl-D-alanine + H+ + phosphate  (cytosol)

3. D-Amino acid dehydrogenase, EC 1.4.99.1
   D-alanine + FAD + H2O => FADH2 + Ammonium + Pyruvate  (cytosol)
   Genes: EC2762100_RS18350 or WP_001266908.1

4. N-Acetyl-L-Aspartate Amidohydrolase, EC 3.5.1.15
   N-acetyl-L-aspartate(2-) + H2O => Acetate + L-aspartate  (cytosol)
   Genes: EC2762100_RS15495

5. Argininosuccinate Synthase, EC 6.3.4.5
   L-aspartate + ATP + L-citrulline => AMP + N(omega)-(L-Arginino)succinate + H+ + Diphosphate  (cytosol)
   Genes: 1116013.3.3656_23.peg

6. Argininosuccinate Lyase, EC 4.3.2.1
   N(omega)-(L-Arginino)succinate <=> L-arginine + Fumarate  (cytosol)
   Genes: 1116013.3.1206_25.peg or 1116013.3.4521_26.peg

7. Asparagine Synthase (Glutamine-Hydrolysing), EC 6.3.5.4
   L-aspartate + ATP + L-glutamine + H2O => AMP + L-asparagine + L-glutamate + H+ + Diphosphate  (cytosol)
   Genes: 1116013.3.646_11.peg

8. L Aspartate ammonia ligase ADP forming
   L-aspartate + ATP + Ammonium <=> ADP + L-asparagine + H+ + phosphate  (cytosol)
   Genes: EC2762100_RS08305

9. L-Asparagine Amidohydrolase / Cyanoamino Acid Metabolism / Nitrogen Metabolism Ec:3.5.1.1 Ec:3.5.1.38
   L-asparagine + H2O => L-aspartate + Ammonium  (cytosol)
   Genes: 1116013.3.1877_16.peg or 1116013.3.3293_15.peg

10. asparagine synthetase, EC 6.3.1.1
   L-aspartate + ATP + Ammonium => AMP + L-asparagine + H+ + Diphosphate  (cytosol)
   Genes: 1116013.3.4278.peg

11. L-aspartase, EC 4.3.1.1
   L-aspartate => Fumarate + Ammonium  (cytosol)
   Genes: EC2762100_RS02605 or WP_000069437.1

12. Aspartate Transaminase, EC 2.6.1.1
   2-Oxoglutarate + L-aspartate <=> L-glutamate + Oxaloacetate  (cytosol)
   Genes: 1116013.3.991.peg

Subsystem: Alanine and aspartate metabolism